One subsystem of Lactobacillus plantarum strain RI-511 (Tjmoutinho/Lactobacillus), a genome-scale metabolic model of Lactiplantibacillus plantarum: 3 reactions and 6 genes.
The model file names no subsystems; reactions are grouped by the subsystem or pathway that their identifiers have in BiGG, VMH, KEGG or MetaCyc, so a group may be only a fragment of its pathway.

- ATP + Acetate <-> ADP + Acetylphosphate in the cytosol. ATP:acetate phosphotransferase (EC 2.7.2.1, 2.7.2.15), encoded by 1590_._374_._peg_._40 or 1590_._374_._peg_._674 or 1590_._374_._peg_._852.
- Phosphate + Acetyl-CoA <-> CoA + Acetylphosphate in the cytosol. acetyl-CoA:phosphate acetyltransferase (EC 2.3.1.8), encoded by 1590_._374_._peg_._995.
- L-Arginine + Taurine <-> Ornithine + Taurocyamine in the cytosol. L-arginine:taurine amidinotransferase (EC 2.1.4.1), encoded by 1590_._374_._peg_._1838 or 1590_._374_._peg_._2350.

Subsystem: Taurine and hypotaurine metabolism